Photosynthesis - Tolypothrix sp. PCC 7712
KEGG pathway toz00195
Organism: Tolypothrix sp. PCC 7712 (Prokaryotes > Bacteria > Cyanobacteriota > Tolypothrix)
Derived from the reference map by orthology, which does not show that the pathway is active here.
Class: Metabolism > Energy metabolism

Reactions
  Plastoquinol + Oxidized plastocyanin => Plastoquinone + Reduced plastocyanin. Plastoquinol + 2 Oxidized plastocyanin + 2 H+ <=> Plastoquinone + 2 Reduced plastocyanin + 4 H+ (R03817, EC 7.1.1.6). Catalysed by cytochrome b6-f complex iron-sulfur subunit: HGR01_05460, HGR01_16780, HGR01_22810.
  Plastoquinone + H2O => Plastoquinol + Oxygen. 2 H2O + 2 Plastoquinone + 4 hn <=> Oxygen + 2 Plastoquinol (R09503, EC 1.10.3.9). Catalysed by photosystem II P680 reaction center D1 protein: psbA (HGR01_00465), psbA (HGR01_00815), psbA (HGR01_14115), psbA (HGR01_25330), psbA (HGR01_27615), psbA (HGR01_33865); photosystem II P680 reaction center D2 protein: psbD (HGR01_07250), psbD (HGR01_33435).
  Reduced plastocyanin + Oxidized ferredoxin => Oxidized plastocyanin + Reduced ferredoxin. Reduced plastocyanin + Oxidized ferredoxin + hn <=> Oxidized plastocyanin + Reduced ferredoxin (R09542, EC 1.97.1.12). Catalysed by photosystem I P700 chlorophyll a apoprotein A1: psaA (HGR01_16525); photosystem I P700 chlorophyll a apoprotein A2: psaB (HGR01_16530); photosystem I iron-sulfur center: psaC (HGR01_09190).

Other genes on the map
  psbB (HGR01_26945): (GenBank) photosystem II chlorophyll-binding protein CP47 [K02704]
  psbC (HGR01_07245): (GenBank) photosystem II reaction center protein CP43 [K02705]
  psbE (HGR01_09845): (GenBank) cytochrome b559 subunit alpha [K02707]
  HGR01_09850: cytochrome b559 subunit beta [K02708]
  psbH (HGR01_15240): (GenBank) photosystem II reaction center protein PsbH [K02709]
  HGR01_03630: photosystem II reaction center protein I [K02710]
  HGR01_09860: photosystem II reaction center protein J [K02711]
  HGR01_12255: photosystem II reaction center protein K [K02712]
  HGR01_09855: photosystem II reaction center protein L [K02713]
  HGR01_12245: photosystem II reaction center protein M [K02714]
  HGR01_09895: photosystem II manganese-stabilizing polypeptide [K02716]
  HGR01_11195: photosystem II reaction center PsbP family protein [K02717]
  HGR01_26950: photosystem II reaction center protein T [K02718]
  psbU (HGR01_35445): (GenBank) photosystem II complex extrinsic protein PsbU [K02719]
  psbV2 (HGR01_02690): (GenBank) photosystem II cytochrome PsbV2 [K02720]
  HGR01_02695: cytochrome c-550 [K02720]
  HGR01_15050: photosystem II reaction center X protein [K02722]
  HGR01_02095: photosystem II protein Y [K02723]
  psbZ (HGR01_02655): (GenBank) photosystem II reaction center protein PsbZ [K02724]
  psb27 (HGR01_07360): (GenBank) photosystem II protein Psb27 [K08902]
  psb28 (HGR01_33970): (GenBank) photosystem II reaction center protein Psb28 [K08903]
  psb28 (HGR01_34645): (GenBank) photosystem II reaction center protein Psb28 [K08904]
  HGR01_34980: photosystem I reaction center subunit II [K02692]
  HGR01_33995: photosystem I reaction center subunit IV [K02693]
  HGR01_31720: Photosystem I reaction center subunit III [K02694]
  HGR01_09865: photosystem I reaction center subunit VIII [K02696]
  HGR01_12350: PsaJ protein [K02697]
  HGR01_31715: photosystem I reaction center subunit IX [K02697]
  psaK (HGR01_07710): (GenBank) photosystem I reaction center subunit PsaK [K02698]
  psaK (HGR01_35460): (GenBank) photosystem I reaction center subunit PsaK [K02698]
  HGR01_31710: photosystem I reaction center protein subunit XI [K02699]
  HGR01_07545: photosystem I reaction center subunit XII [K02700]
  HGR01_02780: photosystem I protein PsaX [K02702]
  HGR01_22805: apocytochrome f [K02634]
  HGR01_17580: cytochrome b6 [K02635]
  petD (HGR01_17575): (GenBank) cytochrome b6-f complex subunit IV [K02637]
  petG (HGR01_14945): (GenBank) cytochrome b6-f complex subunit PetG [K02640]
  petL (HGR01_33545): (GenBank) cytochrome b6-f complex subunit PetL [K02642]
  petM (HGR01_33070): (GenBank) cytochrome b6-f complex subunit PetM [K02643]
  petN (HGR01_35400): (GenBank) cytochrome b6-f complex subunit PetN [K03689]
  HGR01_02685: plastocyanin [K02638]
  HGR01_12540: 2Fe-2S iron-sulfur cluster binding domain-containing protein [K02639]
  HGR01_20530: 2Fe-2S iron-sulfur cluster binding domain-containing protein [K02639]
  HGR01_23685: 2Fe-2S iron-sulfur cluster binding domain-containing protein [K02639]
  HGR01_26725: 2Fe-2S iron-sulfur cluster binding domain-containing protein [K02639]
  HGR01_32960: 2Fe-2S iron-sulfur cluster binding domain-containing protein [K02639]
  HGR01_01510: ferredoxin-NADP reductase [K02641; EC 1.18.1.2]
  HGR01_20555: c-type cytochrome [K08906]
  HGR01_25225: c-type cytochrome [K08906]
  HGR01_29365: c-type cytochrome [K08906]
  HGR01_33310: c-type cytochrome [K08906]
  HGR01_03185: F0F1 ATP synthase subunit epsilon [K02114]
  atpD (HGR01_03190): (GenBank) F0F1 ATP synthase subunit beta [K02112; EC 7.1.2.2, 7.2.2.1]
  HGR01_13735: F0F1 ATP synthase subunit gamma [K02115]
  atpA (HGR01_13730): (GenBank) F0F1 ATP synthase subunit alpha [K02111; EC 7.1.2.2, 7.2.2.1]
  HGR01_13725: F0F1 ATP synthase subunit delta [K02113]
  HGR01_13715: F0F1 ATP synthase subunit B' [K02109]
  HGR01_13720: F0F1 ATP synthase subunit
  atpE (HGR01_13710): (GenBank) ATP synthase F0 subunit [K02110]

Modules complete in this genome
  F-type ATPase, prokaryotes and chloroplasts (M00157)
  Cytochrome b6f complex (M00162)
  Photosystem II (M00161)
  Photosystem I (M00163)
